One subsystem of AGORA 1.03 Eubacterium desmolans ATCC 43058, a genome-scale metabolic model of Eubacterium desmolans ATCC 43058: 30 reactions and 20 genes.

1. Cobinamide adenyltransferase, EC 2.5.1.17
   ATP + Cobinamide + H+ <=> Adenosyl cobinamide + triphosphate(5-)  (cytosol)
   Genes: g.241166.CDS.792

2. Adenosyl cobinamide kinase, EC 2.7.1.156
   Adenosyl cobinamide + ATP => Adenosyl cobinamide phosphate + ADP + H+  (cytosol)
   Genes: g.241166.CDS.49

3. Adenosyl cobinamide phosphate guanyltransferase, EC 2.7.7.62
   Adenosyl cobinamide phosphate + GTP + H+ => Adenosine-GDP-cobinamide + Diphosphate  (cytosol)
   Genes: g.241166.CDS.49

4. Adenosylcobalamin 5-phosphate synthase, EC 2.7.8.26
   Adenosine-GDP-cobinamide + N1-(alpha-D-ribosyl)-5,6-dimethylbenzimidazole => Adenosylcobalamin + GMP + H+  (cytosol)
   Genes: g.241166.CDS.884

5. Adenosyl cobinamide kinase (GTP)
   Adenosyl cobinamide + GTP => Adenosyl cobinamide phosphate + GDP + H+  (cytosol)
   Genes: g.241166.CDS.49

6. cob(I)yrinic acid a,c-diamide adenosyltransferase, EC 2.5.1.17
   ATP + Cob(I)yrinate a,c diamide + H+ => Adenosyl cobyrinate diamide + triphosphate(5-)  (cytosol)
   Genes: g.241166.CDS.792

7. adenosylcobyric acid synthase (glutamine-hydrolysing), EC 6.3.5.10
   Adenosyl cobyrinate diamide + 4 ATP + 4 L-glutamine + 4 H2O => adenosyl-cobyric acid + 4 ADP + 4 L-glutamate(1-) + 4 H+ + 4 phosphate  (cytosol)
   Genes: g.241166.CDS.1

8. adenosylcobinamide-phosphate synthase, EC 6.3.1.10
   adenosyl-cobyric acid + 1-Aminopropan-2-ol + ATP => Adenosyl cobinamide + ADP + H+ + phosphate  (cytosol)
   Genes: g.241166.CDS.485

9. adenosylcobinamide-phosphate synthase, EC 6.3.1.10
   adenosyl-cobyric acid + D-1-Aminopropan-2-ol O-phosphate + ATP => Adenosyl cobinamide phosphate + ADP + H+ + phosphate  (cytosol)
   Genes: g.241166.CDS.485

10. precorrin-3B C17-methyltransferase, EC 2.1.1.131
   S-Adenosyl-L-methionine + Precorrin 3B => S-Adenosyl-L-homocysteine + 3 H+ + Precorrin 4  (cytosol)
   Genes: g.241166.CDS.520

11. S adenosyl L methionine precorrin 1 C methyltransferase
   S-Adenosyl-L-methionine + Precorrin 1 <=> S-Adenosyl-L-homocysteine + dihydrosirohydrochlorin  (cytosol)
   Genes: g.241166.CDS.670

12. S adenosyl L methionine uroporphyrinogen III C methyltransferase
   S-Adenosyl-L-methionine + Uroporphyrinogen III <=> S-Adenosyl-L-homocysteine + H+ + Precorrin 1  (cytosol)
   Genes: g.241166.CDS.670

13. precorrin-2 C20-methyltransferase, EC 2.1.1.130
   S-Adenosyl-L-methionine + dihydrosirohydrochlorin => S-Adenosyl-L-homocysteine + H+ + Precorrin 3 A  (cytosol)
   Genes: g.241166.CDS.75

14. precorrin-4 C11-methyltransferase, EC 2.1.1.133
   S-Adenosyl-L-methionine + Precorrin 4 => S-Adenosyl-L-homocysteine + H+ + Precorrin 5  (cytosol)
   Genes: g.241166.CDS.325

15. precorrin-6A reductase, EC 1.3.1.54
   H+ + NADPH + Precorrin 6A => NADP+ + Precorrin 6B  (cytosol)
   Genes: g.241166.CDS.867

16. precorrin-6Y C5,15-methyltransferase (decarboxylating), EC 2.1.1.132
   2 S-Adenosyl-L-methionine + Precorrin 6B => 2 S-Adenosyl-L-homocysteine + CO2 + 2 H+ + Precorrin 8  (cytosol)
   Genes: (g.241166.CDS.459 or g.241166.CDS.578) or (g.241166.CDS.459 or g.241166.CDS.578)

17. precorrin-8X methylmutase, EC 5.4.99.61
   H+ + Precorrin 8 => Hydrogenobyrinate  (cytosol)
   Genes: g.241166.CDS.665

18. Hydrogenobyrinate  <=> Hydrogenobyrinate a,c diamide
   2 ATP + 2 L-glutamine + H2O + Hydrogenobyrinate => 2 ADP + 2 L-glutamate(1-) + H+ + Hydrogenobyrinate a,c diamide + Diphosphate  (cytosol)
   Genes: g.241166.CDS.355

19. alpha-ribazole 5-phosphate phosphatase, EC 3.1.3.73
   N1-(5-Phospho-alpha-D-ribosyl)-5,6-dimethylbenzimidazole + H2O => phosphate + N1-(alpha-D-ribosyl)-5,6-dimethylbenzimidazole  (cytosol)
   Genes: g.241166.CDS.630

20. sirohydrochlorin cobaltochelatase, irreversible
   Co2+ + sirohydrochlorin => cobalt-precorrin 2 + H+  (cytosol)
   Genes: g.241166.CDS.1625 or g.241166.CDS.1306

21. precorrin-2 C20-methyltransferase, EC 2.1.1.151
   S-Adenosyl-L-methionine + cobalt-precorrin 2 => S-Adenosyl-L-homocysteine + cobalt-precorrin 3 + H+  (cytosol)
   Genes: g.241166.CDS.75

22. precorrin-3B C17-methyltransferase, EC 2.1.1.131
   S-Adenosyl-L-methionine + cobalt-precorrin 3 => S-Adenosyl-L-homocysteine + cobalt-precorrin 4  (cytosol)
   Genes: g.241166.CDS.520

23. precorrin-4 C11-methyltransferase, EC 2.1.1.133
   S-Adenosyl-L-methionine + cobalt-precorrin 4 => S-Adenosyl-L-homocysteine + cobalt-precorrin 5 + H+  (cytosol)
   Genes: g.241166.CDS.325

24. Precorrin-5 C1-methyltransferase, step 1
   cobalt-precorrin 5 + H2O => acetaldehyde + Cobalt-precorrin-5b + H+  (cytosol)
   Genes: g.241166.CDS.201

25. Precorrin-5 C1-methyltransferase, step 2
   S-Adenosyl-L-methionine + Cobalt-precorrin-5b => S-Adenosyl-L-homocysteine + cobalt-precorrin 6  (cytosol)
   Genes: g.241166.CDS.432

26. precorrin-6A reductase, EC 1.3.1.54
   cobalt-precorrin 6 + H+ + NADPH => cobalt-dihydro-precorrin 6 + NADP+  (cytosol)
   Genes: g.241166.CDS.867

27. precorrin-6Y C5,15-methyltransferase (decarboxylating), EC 2.1.1.132
   2 S-Adenosyl-L-methionine + cobalt-dihydro-precorrin 6 => 2 S-Adenosyl-L-homocysteine + CO2 + cobalt-precorrin 8 + H+  (cytosol)
   Genes: g.241166.CDS.459 or g.241166.CDS.578

28. precorrin-8X methylmutase, EC 5.4.99.60
   cobalt-precorrin 8 <=> Cobyrinate  (cytosol)
   Genes: g.241166.CDS.665

29. Cob(II)yrinate a,c-diamide synthase (glutamine-hydrolysing)
   2 ATP + Cobyrinate + 2 L-glutamine + H2O => 2 ADP + Cob(II)yrinate a,c diamide + 2 L-glutamate(1-) + H+ + Diphosphate  (cytosol)
   Genes: g.241166.CDS.355

30. threonine-phosphate decarboxylase
   H+ + L-Threonine O-3-phosphate => D-1-Aminopropan-2-ol O-phosphate + CO2  (cytosol)
   Genes: g.241166.CDS.465

Genes: g.241166.CDS.49, g.241166.CDS.485, g.241166.CDS.1, g.241166.CDS.884, g.241166.CDS.792, g.241166.CDS.75, g.241166.CDS.520, g.241166.CDS.325, g.241166.CDS.201, g.241166.CDS.432, g.241166.CDS.459, g.241166.CDS.578, g.241166.CDS.867, g.241166.CDS.665, g.241166.CDS.355, g.241166.CDS.670, g.241166.CDS.630, g.241166.CDS.1625, g.241166.CDS.1306, g.241166.CDS.465

Subsystem: Vitamin B12 metabolism